Tryptophan metabolism in Burkholderia cepacia GG4
Subsystem of AGORA 1.03 Burkholderia cepacia GG4, a genome-scale metabolic model of Burkholderia cepacia GG4. It holds 17 reactions and 25 genes.

1. 5-Hydroxy-L-Tryptophan Decarboxy-Lyase (5HLTDL), EC 4.1.1.28
   5-hydroxy-L-tryptophan + H+ -> CO2 + serotonin(1+)  (cytosol)
   Genes: g.23290.CDS.1860

2. 5-Hydroxykynurenamine Decarboxy-Lyase (5HXKYNDCL), EC 4.1.1.28
   5-hydroxykynurenine + H+ -> 5-Hydroxykynurenamine + CO2  (cytosol)
   Genes: g.23290.CDS.1860

3. Acetyl Coenzyme A C-Acetyltransferase (ACACT1r), EC 2.3.1.9
   2 Acetyl-CoA <-> Acetoacetyl-CoA + CoA  (cytosol)
   Genes: (g.23290.CDS.1512 or g.23290.CDS.19 or g.23290.CDS.5278 or g.23290.CDS.579 or g.23290.CDS.3993 or g.23290.CDS.1410 or g.23290.CDS.4633 or g.23290.CDS.4201) or (g.23290.CDS.6102 or g.23290.CDS.19 or g.23290.CDS.1512 or g.23290.CDS.579 or g.23290.CDS.5809 or g.23290.CDS.4633 or g.23290.CDS.4201)

4. anthranilate synthase (ANS), EC 4.1.3.27
   chorismate + L-glutamine -> anthranilate + L-glutamate(1-) + H+ + pyruvate  (cytosol)
   Genes: 1009846.3.peg.3127 or 1009846.3.peg.3128

5. anthranilate phosphoribosyltransferase (ANPRT), EC 2.4.2.18
   anthranilate + 5-Phospho-alpha-D-ribose 1-diphosphate -> Diphosphate + N-(5-Phospho-D-ribosyl)anthranilate  (cytosol)
   Genes: 1009846.3.peg.3129

6. phosphoribosylanthranilate isomerase (PRAI), EC 5.3.1.24
   N-(5-Phospho-D-ribosyl)anthranilate <-> 1-(2-Carboxyphenylamino)-1-deoxy-D-ribulose 5-phosphate  (cytosol)
   Genes: 1009846.3.peg.4997

7. indole-3-glycerol-phosphate synthase (IGPS), EC 4.1.1.48
   1-(2-Carboxyphenylamino)-1-deoxy-D-ribulose 5-phosphate + H+ -> C-(3-Indolyl)-glycerol 3-phosphate + CO2 + H2O  (cytosol)
   Genes: 1009846.3.peg.3130

8. tryptophan synthase (indoleglycerol phosphate) (TRPS1), EC 4.2.1.20
   C-(3-Indolyl)-glycerol 3-phosphate + L-serine -> Glyceraldehyde 3-phosphate + H2O + L-tryptophan  (cytosol)
   Genes: 1009846.3.peg.4994 or 1009846.3.peg.4996

9. L-Tryptophan Decarboxy-Lyase (LTDCL), EC 4.1.1.28
   H+ + L-tryptophan -> CO2 + tryptaminium  (cytosol)
   Genes: g.23290.CDS.5507 or g.23290.CDS.1860

10. Tryptophanase (L-tryptophan) irreversible (TRPAS2i)
   H2O + L-tryptophan -> Indole + Ammonium + pyruvate  (cytosol)

11. tryptophan synthase (indole) (TRPS2), EC 4.2.1.122, 4.2.1.20
   Indole + L-serine -> H2O + L-tryptophan  (cytosol)
   Genes: 1009846.3.peg.4994 or 1009846.3.peg.4996

12. L-Tryptophan:Oxygen 2, 3-Oxidoreductase (Decyclizing) (TRPO2), EC 1.13.11.11, 1.13.11.52
   O2 + L-tryptophan -> N-formyl-L-kynurenine  (cytosol)
   Genes: g.23290.CDS.508 or g.23290.CDS.508

13. N-Formyl-L-Kynurenine Amidohydrolase (FKYNH), EC 3.5.1.9
   N-formyl-L-kynurenine + H2O -> L-kynurenine + Formate + H+  (cytosol)
   Genes: g.23290.CDS.663 or g.23290.CDS.1375

14. tryptophan transaminase (TRPTA), EC 2.6.1.27
   2-Oxoglutarate + L-tryptophan <-> L-glutamate(1-) + Indolepyruvate  (cytosol)
   Genes: 1009846.3.peg.670 or 1009846.3.peg.3225

15. tryptophan synthase (indoleglycerol phosphate) (TRPS3), EC 4.1.2.8, 4.2.1.20
   C-(3-Indolyl)-glycerol 3-phosphate -> Glyceraldehyde 3-phosphate + Indole  (cytosol)
   Genes: 1009846.3.peg.4994 or 1009846.3.peg.4996

16. anthranilate synthase 2 (ANS2), EC 4.1.3.27
   chorismate + Ammonium -> anthranilate + H2O + H+ + pyruvate  (cytosol)
   Genes: 1009846.3.peg.3127 or 1009846.3.peg.3128

17. 3-Hydroxy-L-Kynurenine Hydrolase (HKYNH), EC 3.7.1.3
   H2O + 3-hydroxy-L-kynurenine -> 3-hydroxyanthranilate + L-alanine  (cytosol)
   Genes: g.23290.CDS.718

Genes: g.23290.CDS.1860, g.23290.CDS.1512, g.23290.CDS.19, g.23290.CDS.5278, g.23290.CDS.579, g.23290.CDS.3993, g.23290.CDS.1410, g.23290.CDS.4633, g.23290.CDS.4201, g.23290.CDS.6102, g.23290.CDS.5809, 1009846.3.peg.3129, 1009846.3.peg.3127, 1009846.3.peg.3128, g.23290.CDS.663, g.23290.CDS.1375, g.23290.CDS.718, 1009846.3.peg.3130, g.23290.CDS.5507, 1009846.3.peg.4997, g.23290.CDS.508, 1009846.3.peg.4994, 1009846.3.peg.4996, 1009846.3.peg.670, 1009846.3.peg.3225